1916232.0 (lanl/friendlyNets): D-Glutamine and D-glutamate metabolism
Organism: Candidatus Gastranaerophilales bacterium HUM_20
3 reactions and 3 genes.
The model file names no subsystems; reactions are grouped by the subsystem or pathway that their identifiers have in BiGG, VMH, KEGG or MetaCyc, so a group may be only a fragment of its pathway.

- UDP-MurNAc + ATP + L-Alanine → UDP-N-acetylmuramoyl-L-alanine + ADP + Phosphate + H+ in the cytosol. UDP-N-acetylmuramate:L-alanine ligase (ADP-forming) (EC 6.3.2.8), encoded by DAB23225.1.
- D-Glutamate + ATP + UDP-N-acetylmuramoyl-L-alanine → ADP + Phosphate + H+ + UDP-N-acetylmuramoyl-L-alanyl-D-glutamate in the cytosol. UDP-N-acetylmuramoyl-L-alanine:D-glutamate ligase(ADP-forming) (EC 6.3.2.9), encoded by DAB23854.1.
- L-Glutamate ⇌ D-Glutamate in the cytosol. glutamate racemase (EC 5.1.1.3), encoded by DAB20293.1.